One subsystem of GintestinalisAssemblageADH (maureencarey/paradigm), a genome-scale metabolic model of an organism or community that the file does not name: 7 reactions and 7 genes.
The model file names no subsystems; reactions are grouped by the subsystem or pathway that their identifiers have in BiGG, VMH, KEGG or MetaCyc, so a group may be only a fragment of its pathway.

reaction | equation | compartment | EC | gene rule | PMID
1 phosphatidylinositol 3 kinase  yeast specific | ATP + 0.01 Phosphatidyl 1D myo inositol yeast specific → ADP + H+ + 0.01 Phosphatidyl 1D myo 3 inositol yeast specific | cytosol | - | DHA2_152446-t26_1-p1 or DHA2_35180-t26_1-p1 | -
Phosphatidylinositol 3 phosphate 5 kinase  yeast specfic | ATP + 0.01 Phosphatidyl 1D myo 3 inositol yeast specific → ADP + H+ + 0.01 1 Phosphatidyl D myo inositol 3 5 bisphosphate yeast specific | cytosol | - | DHA2_17411-t26_1-p1 | -
1 phosphatidylinositol 3 5 bisphosphate 5 phosphatase  yeast specific | H2O + 0.01 1 Phosphatidyl D myo inositol 3 5 bisphosphate yeast specific → Phosphate + 0.01 Phosphatidyl 1D myo 3 inositol yeast specific | cytosol | - | DHA2_14787-t26_1-p1 | -
CDP Diacylglycerol synthetase  yeast specific | CTP + H+ + 0.01 Phosphatidate yeast specific → 0.01 CDPdiacylglycerol yeast specific + Diphosphate | cytosol | - | DHA2_153548-t26_1-p1 | -
Phosphatidylinositol 4 kinase  yeast specific | ATP + 0.01 Phosphatidyl 1D myo inositol yeast specific → ADP + H+ + 0.01 Phosphatidyl 1D myo 4 inositol yeast specific | cytosol | - | DHA2_152154-t26_1-p1 | -
Phosphatidylinositol 4 phosphate 5 kinase  yeast specfic | ATP + 0.01 Phosphatidyl 1D myo 4 inositol yeast specific → ADP + H+ + 0.01 1 Phosphatidyl D myo inositol 4 5 bisphosphate yeast specific | cytosol | - | DHA2_151131-t26_1-p1 or DHA2_17411-t26_1-p1 | -
1 phosphatidylinositol 4 5 bisphosphate 5 phosphatase  yeast specific | H2O + 0.01 1 Phosphatidyl D myo inositol 4 5 bisphosphate yeast specific → Phosphate + 0.01 Phosphatidyl 1D myo 4 inositol yeast specific | cytosol | - | DHA2_14787-t26_1-p1 | -

Genes: DHA2_14787-t26_1-p1, DHA2_152446-t26_1-p1, DHA2_35180-t26_1-p1, DHA2_17411-t26_1-p1, DHA2_153548-t26_1-p1, DHA2_151131-t26_1-p1, DHA2_152154-t26_1-p1

Subsystem: Phospholipid Biosynthesis